Cyanoamino acid metabolism in Enterococcus faecalis str. Symbioflor 1
Subsystem of Path2Models BMID000000142504, a genome-scale metabolic model of Enterococcus faecalis str. Symbioflor 1. It holds 8 reactions and 3 genes.
The model assigns no subsystems; reactions are grouped by the KEGG pathway of their KEGG reaction, so a group may be only a fragment of its pathway. Arrows are two-way because the pipeline did not curate directions.

1. 5,10-Methylenetetrahydrofolate:glycine hydroxymethyltransferase, EC 2.1.2.1
   (6R)-5,10-methylenetetrahydrofolate + H2O + glycine <=> L-serine + (6S)-5,6,7,8-tetrahydrofolate  (intracellular)
   Genes: EFS1_2030

2. RXN-5341.c, EC 3.2.1.21
   H2O + linamarin <=> beta-D-glucose + 2-hydroxy-2-methylpropanenitrile  (intracellular)
   Genes: EFS1_1061

3. RXN-9674.c, EC 3.2.1.21
   beta-D-glucose + (2R)-2-hydroxy-2-methylbutanenitrile <=> lotaustralin + H2O  (intracellular)
   Genes: EFS1_1061

4. RXN-9588.c, EC 3.2.1.-, 3.2.1.21
   H2O + dhurrin <=> beta-D-glucose + (S)-4-hydroxymandelonitrile  (intracellular)
   Genes: EFS1_1061

5. amygdalin beta-glucosidase, EC 3.2.1.117, 3.2.1.21
   H2O + (R)-amygdalin <=> (R)-prunasin + D-glucopyranose  (intracellular)
   Genes: EFS1_1061

6. (R)-Prunasin beta-D-glucohydrolase, EC 3.2.1.118, 3.2.1.21
   H2O + (R)-prunasin <=> mandelonitrile + D-glucopyranose  (intracellular)
   Genes: EFS1_1061

7. L-Asparagine amidohydrolase, EC 3.5.1.1, 3.5.1.38, 3.5.5.4
   NH4(+) + L-aspartate(1-) <=> L-asparagine zwitterion + H2O  (intracellular)
   Genes: EFS1_0991

8. L-aspartate:ammonia ligase (AMP-forming), EC 6.3.1.1, 6.3.5.4
   H(+) + diphosphate(3-) + AMP + L-asparagine zwitterion <=> NH4(+) + ATP + L-aspartate(1-)  (intracellular)
   Genes: EFS1_0991